One subsystem of filtered-Reactions.tbl (DriesClose/Validation-PaRMMoSaHN), a genome-scale metabolic model of an organism or community that the file does not name: 41 reactions and 5 genes.

reaction | equation | compartment | EC | gene rule | PMID
2,5-dioxopentanoate:NADP+ 5-oxidoreductase | H2O + NADP + 2,5-Dioxopentanoate <=> 2 H+ + 2-Oxoglutarate + NADPH | cytosol | 1.2.1.3, 1.1.1.70 | KMAKEL_18435 or KMAKEL_18440 | -
Ethanol:NAD+ oxidoreductase | NAD + Ethanol <=> H+ + NADH + Acetaldehyde | cytosol | 1.1.1.1 | KMAKEL_11665 | -
Acetaldehyde:NAD+ oxidoreductase | H2O + NAD + Acetaldehyde => 2 H+ + NADH + Acetate | cytosol | 1.2.1.3, 1.1.1.70 | KMAKEL_18435 or KMAKEL_18440 | -
aldehyde dehydrogenase, putative / antiquitin, putative | H2O + NADP + Acetaldehyde => 2 H+ + NADPH + Acetate | cytosol | 1.2.1.3, 1.1.1.70 | KMAKEL_18435 or KMAKEL_18440 | -
3-aminopropanal:NAD+ oxidoreductase | 2 H+ + NADH + beta-Alanine <=> H2O + NAD + 3-Aminopropanal | cytosol | 1.2.1.3, 1.1.1.70 | KMAKEL_18435 or KMAKEL_18440 | -
Glycerol:NAD+ oxidoreductase | NAD + Glycerol <=> H+ + NADH + D-Glyceraldehyde | cytosol | 1.1.1.1 | KMAKEL_11665 | -
D-Glyceraldehyde:NAD+ oxidoreductase | H2O + NAD + D-Glyceraldehyde => 2 H+ + NADH + Glycerate | cytosol | 1.2.1.3, 1.1.1.70 | KMAKEL_18435 or KMAKEL_18440 | -
4-Aminobutyraldehyde:NAD+ oxidoreductase | H2O + NADP + 4-Aminobutanal => 2 H+ + NADPH + GABA | cytosol | 1.2.1.3, 1.1.1.70 | KMAKEL_18435 or KMAKEL_18440 | -
Retinol:NAD+ oxidoreductase | NAD + Retinol <=> H+ + NADH + Retinal | cytosol | 1.1.1.1 | KMAKEL_11665 | -
Propane-1,3-diol:NAD+ 1-oxidoreductase | H+ + NADH + Propanal <=> NAD + Optal | cytosol | 1.1.1.1 | KMAKEL_07150 or KMAKEL_11665 or KMAKEL_13690 or KMAKEL_18435 or KMAKEL_18440 | -
4-aminobutanal:NAD+ 1-oxidoreductase | H2O + NAD + 4-Aminobutanal => 2 H+ + NADH + GABA | cytosol | 1.2.1.3, 1.1.1.70 | KMAKEL_18435 or KMAKEL_18440 | -
Phenylethylalcohol:NAD+ oxidoreductase | NAD + 2-phenylethanol <=> H+ + NADH + alpha-Tolualdehyde | cytosol | 1.1.1.1 | KMAKEL_11665 | -
Indole-3-acetaldehyde:NAD+ oxidoreductase | H2O + NAD + Indoleacetaldehyde <=> 2 H+ + NADH + Indoleacetate | cytosol | 1.2.1.3, 1.1.1.70 | KMAKEL_18435 or KMAKEL_18440 | -
2-Propyn-1-al:NAD+ oxidoreductase | H2O + NAD + 2-Propyn-1-al <=> 2 H+ + NADH + Propynoate | cytosol | 1.2.1.3, 1.1.1.70 | KMAKEL_18435 or KMAKEL_18440 | -
D-Glucuronolactone:NAD+ oxidoreductase | 2 H2O + NAD + Glucurone => 3 H+ + NADH + D-Glucarate | cytosol | 1.2.1.3, 1.1.1.70 | KMAKEL_18435 or KMAKEL_18440 | -
4-Trimethylammoniobutanal:NAD+ 1-oxidoreductase | H2O + NAD + 4-Trimethylammoniobutanal <=> 2 H+ + NADH + gamma-butyrobetaine | cytosol | 1.2.1.3, 1.1.1.70 | KMAKEL_18435 or KMAKEL_18440 | -
3,4-Dihydroxyphenylacetaldehyde:NAD+ oxidoreductase | H2O + NAD + Protocatechuatealdehyde <=> 2 H+ + NADH + Homoprotocatechuate | cytosol | 1.2.1.3, 1.1.1.70 | KMAKEL_18435 or KMAKEL_18440 | -
(S)-Methylmalonate semialdehyde:NAD+ oxidoreductase | H2O + NAD + 3-Oxo-2-methylpropanoate <=> 2 H+ + NADH + Methylmalonate | cytosol | 1.2.1.3, 1.1.1.70 | KMAKEL_18435 or KMAKEL_18440 | -
Imidazole acetaldehyde:NAD+ oxidoreductase | H2O + NAD + Imidazole acetaldehyde <=> 2 H+ + NADH + 4-Imidazoleacetate | cytosol | 1.2.1.3, 1.1.1.70 | KMAKEL_18435 or KMAKEL_18440 | -
4-Hydroxyphenylethanol:NAD+ oxidoreductase | NAD + Tyrosol <=> H+ + NADH + 4-Hydroxyphenylacetaldehyde | cytosol | 1.1.1.1 | KMAKEL_11665 | -
rxn03282 | NAD + 5beta-Cholestane-3alpha,7alpha,26-triol <=> H+ + NADH + 3alpha,7alpha-Dihydroxy-5beta-cholestan-26-al | cytosol | 1.1.1.1 | KMAKEL_11665 | -
3alpha,7alpha-Dihydroxy-5beta-cholestan-26-al:NAD+ oxidoreductase | H2O + NAD + 3alpha,7alpha-Dihydroxy-5beta-cholestan-26-al <=> 2 H+ + NADH + 3alpha,7alpha-Dihydroxy-5beta-cholestanate | cytosol | 1.2.1.3, 1.1.1.70 | KMAKEL_18435 or KMAKEL_18440 | -
3,4-Dihydroxyphenylethyleneglycol:NAD+ oxidoreductase | NAD + 3,4-Dihydroxyphenylethyleneglycol <=> H+ + NADH + 3,4-Dihydroxymandelaldehyde | cytosol | 1.1.1.1 | KMAKEL_11665 | -
3,4-Dihydroxymandelaldehyde:NAD+ oxidoreductase | H2O + NAD + 3,4-Dihydroxymandelaldehyde <=> 2 H+ + NADH + Dihydroxymandelic acid | cytosol | 1.2.1.3, 1.1.1.70 | KMAKEL_18435 or KMAKEL_18440 | -
3-Methoxy-4-hydroxyphenylglycolaldehyde:NAD+ oxidoreductase | H2O + NAD + 3-Methoxy-4-hydroxyphenylglycolaldehyde <=> 2 H+ + NADH + Vanillylmandelic acid | cytosol | 1.2.1.3, 1.1.1.70 | KMAKEL_18435 or KMAKEL_18440 | -
5-Hydroxyindoleacetaldehyde:NAD+ oxidoreductase | H2O + NAD + 5-Hydroxyindoleacetaldehyde <=> 2 H+ + NADH + 5-Hydroxyindoleacetate | cytosol | 1.2.1.3, 1.1.1.70 | KMAKEL_18435 or KMAKEL_18440 | -
N4-Acetylaminobutanal:NAD+ oxidoreductase | H2O + NAD + N4-Acetylaminobutanal <=> 2 H+ + NADH + 4-Acetamidobutanoate | cytosol | 1.2.1.3, 1.1.1.70 | KMAKEL_18435 or KMAKEL_18440 | -
Chloroacetaldehyde:NAD+ oxidoreductase | H2O + NAD + 2-Chloroethanal <=> 2 H+ + NADH + Chloroacetic acid | cytosol | 1.2.1.3, 1.1.1.70 | KMAKEL_18435 or KMAKEL_18440 | -
3-Methylbutanol:NAD(P) oxidoreductase | NAD + Isoamyl alcohol <=> H+ + NADH + 3-Methylbutanal | cytosol | 1.1.1.1 | KMAKEL_11665 | -
Aldehyde:NAD+ oxidoreductase | H2O + NAD + Perillaldehyde <=> 2 H+ + NADH + Perillic acid | cytosol | 1.2.1.3, 1.1.1.70 | KMAKEL_18435 or KMAKEL_18440 | -
1-hydroxymethylnaphthalene:NAD+ oxidoreductase | NAD + 1-Naphthalenemethanol <=> H+ + NADH + 1-Naphthaldehyde | cytosol | 1.1.1.1 | KMAKEL_11665 | -
(2-naphthyl)methanol:NAD+ oxidoreductase | NAD + (2-Naphthyl)methanol <=> H+ + NADH + 2-Naphthaldehyde | cytosol | 1.1.1.1 | KMAKEL_11665 | -
Trichloroethanol:NAD+ oxidoreductase | H+ + NADH + Chloral hydrate => H2O + NAD + Trichloroethanol | cytosol | 1.1.1.1 | KMAKEL_11665 | -
1-octanal dehydrogenase (NAD+) | H2O + NAD + octanal <=> 2 H+ + NADH + octanoate | cytosol | 1.2.1.3, 1.1.1.70 | KMAKEL_18435 or KMAKEL_18440 | -
alcophosphamide:NAD+ oxidoreductase | H+ + NADH + Aldophosphamide <=> NAD + Alcophosphamide | cytosol | 1.1.1.1 | KMAKEL_11665 | -
2-phenyl-1,3-propanediol monocarbamate:NAD+ oxidoreductase | NAD + 2-Phenyl-1,3-propanediol monocarbamate <=> H+ + NADH + 3-Carbamoyl-2-phenylpropionaldehyde | cytosol | 1.1.1.1 | KMAKEL_11665 | -
4-hydroxy-5-phenyltetrahydro-1,3-oxazin-2-one:NAD+ oxidoreductase | NAD + 4-Hydroxy-5-phenyltetrahydro-1,3-oxazin-2-one <=> H+ + NADH + 5-Phenyl-1,3-oxazinane-2,4-dione | cytosol | 1.1.1.1 | KMAKEL_11665 | -
trans-3-Chloro-2-propene-1-ol:NAD+ oxidoreductase | NAD + trans-3-Chloro-2-propene-1-ol <=> H+ + NADH + 3-Chloroallyl aldehyde | cytosol | 1.1.1.1 | KMAKEL_11665 | -
cis-3-Chloro-2-propene-1-ol:NAD+ oxidoreductase | NAD + cis-3-Chloro-2-propene-1-ol <=> H+ + NADH + cis-3-Chloroallyl aldehyde | cytosol | 1.1.1.1 | KMAKEL_11665 | -
3-Butyn-1-al:NAD+ oxidoreductase | H2O + NAD + 3-Butyn-1-al <=> 2 H+ + NADH + 3-Butynoate | cytosol | 1.2.1.3, 1.1.1.70 | KMAKEL_18435 or KMAKEL_18440 | -
ALDEHYDE DEHYDROGENASE | H2O + NAD + 2-Oxopropanal => Pyruvate + 2 H+ + NADH | cytosol | 1.2.1.3, 1.1.1.70 | KMAKEL_18435 or KMAKEL_18440 | -

Subsystem: phytol degradation